One subsystem of P_copri (behzadk/ParaGEM), a genome-scale metabolic model of an organism or community that the file does not name: 3 reactions and 2 genes.
The model file names no subsystems; reactions are grouped by the subsystem or pathway that their identifiers have in BiGG, VMH, KEGG or MetaCyc, so a group may be only a fragment of its pathway.

1. Starch hydrolysis by alpha-1,4-amylase and alpha-1,6 pullulanase
   499 H2O + Starch n=1200 repeat units (300 repeat units amylose, 900 repeat units amylopectin, corresponds to potatoe starch) => 100 D-Glucose + 100 Maltose + 300 Maltotriose  (extracellular space)
   Genes: EFB34687_1 and EFB34688_1

2. Amylose hydrolysis by alpha-1,4-amylase
   199 H2O + Amylose (n=300 repeat units, alpha-1,4-glc) => 100 D-Glucose + 100 Maltose  (extracellular space)
   Genes: EFB34687_1

3. Pullulane hydrolysis by alpha-1,6 pullulanase and ?
   399 H2O + Pullulan (n=1200 repeat units, alpha-1,4 and alph-1,6 bounds) => 400 Maltotriose  (extracellular space)
   Genes: EFB34688_1

Subsystem: Starch metabolism